One subsystem of AGORA2 Salmonella enterica subsp enterica serovar Agona str 06 O 05, a genome-scale metabolic model of Salmonella enterica subsp enterica serovar Agona str 06 O 05, version 2.01: 30 reactions and 32 genes.

- D-Arabinose 5-phosphate + Water + Phosphoenolpyruvate ⇌ 3-Deoxy-D-manno-octulosonate 8-phosphate + hydrogenphosphate in the cytosol. 3-deoxy-D-manno-octulosonic-acid 8-phosphate synthease, reversible (EC 2.5.1.55), encoded by SA06_RS13675.
- Water + 3-Deoxy-D-manno-octulosonate 8-phosphate → 3-Deoxy-D-manno-2-octulosonate + hydrogenphosphate in the cytosol. 3-deoxy-manno-octulosonate-8-phosphatase (EC 3.1.3.45), encoded by SA06_RS11735.
- CTP + 3-Deoxy-D-manno-2-octulosonate → CMP-3-deoxy-D-manno-octulosonate + Diphosphate in the cytosol. 3-deoxy-manno-octulosonate cytidylyltransferase (EC 2.7.7.38), encoded by (SA06_RS22020 or WP_000011576.1) or (WP_000922422.1 or SA06_RS28025).
- CMP-3-deoxy-D-manno-octulosonate + KDO-lipid IV(A) ⇌ CMP + proton + KDO(2)-lipid IV(A) in the cytosol. 3-deoxy-D-manno-octulosonic acid transferase (EC 2.4.99.13), no gene assigned.
- Dodecanoyl-ACP (n-C12:0ACP) + KDO(2)-lipid IV(A) → acyl carrier protein + KDO(2)-lipid IV(A) with laurate in the cytosol. Endotoxin Synthesis (lauroyl transferase) (EC 2.3.1.-), encoded by WP_000163972.1 or SA06_RS20255 or SA06_RS13150 or SA06_RS19245.
- KDO(2)-lipid IV(A) with laurate + Myristoyl-ACP (n-C14:0ACP) → acyl carrier protein + KDO(2)-lipid (A) in the cytosol. Endotoxin Synthesis (myristoyl transferase) (EC 2.3.1.-), encoded by WP_000448398.1.
- ADP-L-glycero-D-manno-heptose + KDO(2)-lipid (A) → ADP + proton + heptosyl-kdo2-lipidA in the cytosol. heptosyltransferase I (LPS core synthesis) (EC 2.4.1.-), encoded by SA06_RS22360.
- ADP-L-glycero-D-manno-heptose + heptosyl-kdo2-lipidA → ADP + proton + heptosyl-heptosyl-kdo2-lipidA in the cytosol. heptosyltransferase II (LPS core synthesis) (EC 2.4.1.-), encoded by SA06_RS22355.
- ATP + heptosyl-heptosyl-kdo2-lipidA → ADP + proton + phospho-heptosyl-heptosyl-kdo2-lipidA in the cytosol. LPS heptose kinase I (LPS core synthesis) (EC 2.7.1.166), encoded by SA06_RS22400.
- ADP-L-glycero-D-manno-heptose + phospho-heptosyl-heptosyl-kdo2-lipidA → ADP + proton + heptosyl-phospho-heptosyl-heptosyl-kdo2-lipidA in the cytosol. heptosyltransferase III (LPS core synthesis) (EC 2.4.1.-), encoded by SA06_RS22410.
- ATP + heptosyl-phospho-heptosyl-heptosyl-kdo2-lipidA → ADP + proton + phospho-heptosyl-phospho-heptosyl-heptosyl-kdo2-lipidA in the cytosol. LPS heptose kinase II (LPS core synthesis) (EC 2.7.1.167), encoded by SA06_RS22380.
- CMP-3-deoxy-D-manno-octulosonate + phospho-heptosyl-phospho-heptosyl-heptosyl-kdo2-lipidA → CMP + proton + kdo-phospho-heptosyl-phospho-heptosyl-heptosyl-kdo2-lipidA in the cytosol. 3-deoxy-D-manno-octulosonic acid transferase III (LPS core biosynthesis) (EC 2.4.99.12), encoded by SA06_RS22375.
- dTDP-L-rhamnose + kdo-phospho-heptosyl-phospho-heptosyl-heptosyl-kdo2-lipidA → dTDP + proton + inner core oligosaccharide lipid A (E coli) in the cytosol. rhamnosyltransferase I (LPS core biosynthesis) (EC 2.4.1.-), no gene assigned.
- inner core oligosaccharide lipid A (E coli) + UDPglucose → glucosyl-inner core oligosaccharide lipid A + proton + UDP in the cytosol. glucosyltransferase I (LPS core synthesis) (EC 2.4.1.-), encoded by SA06_RS22405.
- glucosyl-inner core oligosaccharide lipid A + UDPglucose → galactosyl-glucosyl-inner core oligosaccharide lipid A + proton + UDP in the cytosol. galactosyltransferase I (LPS core synthesis) (EC 2.4.1.-), encoded by SA06_RS22395.
- galactosyl-glucosyl-inner core oligosaccharide lipid A + UDPglucose → glucosyl-galactosyl-glucosyl-inner core oligosaccharide lipid A + proton + UDP in the cytosol. glucosyltransferase II (LPS core synthesis) (EC 2.4.1.-), no gene assigned.
- glucosyl-galactosyl-glucosyl-inner core oligosaccharide lipid A + UDPglucose → glucosyl-glucosyl-galactosyl-glucosyl-inner core oligosaccharide lipid A + proton + UDP in the cytosol. glucosyltransferase III (LPS core synthesis) (EC 2.4.1.-), no gene assigned.
- ADP-L-glycero-D-manno-heptose + glucosyl-glucosyl-galactosyl-glucosyl-inner core oligosaccharide lipid A → ADP + core oligosaccharide lipid A + proton in the cytosol. heptosyltransferase IV (LPS core synthesis) (EC 2.4.1.56), encoded by SA06_RS22370.
- CMP-3-deoxy-D-manno-octulosonate + 2,3,23-Tetrakis(beta-hydroxymyristoyl)-D-glucosaminyl-1,6-beta-D-glucosamine 1,4-bisphosphate → CMP + proton + KDO-lipid IV(A) in the cytosol. 3-deoxy-D-manno-octulosonic acid transferase (EC 2.4.99.12), no gene assigned.
- Sedoheptulose 7-phosphate ⇌ D-Glycero-D-manno-heptose 7-phosphate in the cytosol. sedoheptulose 7-phosphate isomerase (reversible) (EC 5.3.1.-), no gene assigned.
- ATP + D-Glycero-D-manno-heptose 7-phosphate → ADP + D-Glycero-D-manno-heptose 1,7-bisphosphate + proton in the cytosol. D-glycero-D-manno-heptose 7-phosphate kinase (EC 2.7.1.167, 2.7.7.70), no gene assigned.
- D-Glycero-D-manno-heptose 1,7-bisphosphate + Water → D-Glycero-D-manno-heptose 1-phosphate + hydrogenphosphate in the cytosol. D-glycero-D-manno-heptose 1,7-bisphosphate phosphatase (EC 3.1.3.82, 3.1.3.83), encoded by SA06_RS27900 or WP_000830109.1.
- ATP + D-Glycero-D-manno-heptose 1-phosphate + proton → ADP-D-glycero-D-manno-heptose + Diphosphate in the cytosol. D-glycero-D-manno-hepose 1-phosphate adenyltransferase (EC 2.7.1.167, 2.7.7.70), no gene assigned.
- ADP-D-glycero-D-manno-heptose → ADP-L-glycero-D-manno-heptose in the cytosol. ADP-D-glycero-D-manno-heptose epimerase (EC 5.1.3.20), encoded by SA06_RS22350.
- dTDP-4-dehydro-6-deoxy-L-mannose(2-) + proton + Nicotinamide adenine dinucleotide phosphate - reduced ⇌ dTDP-L-rhamnose + Nicotinamide adenine dinucleotide phosphate in the cytosol. dTDP-4-dehydrorhamnose reductase, reversible (EC 1.1.1.133), encoded by SA06_RS19665 or SA06_RS19665.
- Water + UDP-3-O-(3-hydroxytetradecanoyl)-N-acetylglucosamine → Acetate + UDP-3-O-(3-hydroxytetradecanoyl)-D-glucosamine in the cytosol. UDP-3-O-acetylglucosamine deacetylase (EC 3.5.1.108), encoded by WP_000595487.1 or SA06_RS09060.
- (R)-3-Hydroxytetradecanoyl-[acyl-carrier protein] + UDP-3-O-(3-hydroxytetradecanoyl)-D-glucosamine → acyl carrier protein + proton + UDP-2,3-bis(3-hydroxytetradecanoyl)glucosamine in the cytosol. UDP-3-O-(3-hydroxymyristoyl)glucosamine acyltransferase (EC 2.3.1.191), encoded by SA06_RS28005.
- 2,3-Bis(3-hydroxytetradecanoyl)-beta-D-glucosaminyl 1-phosphate + UDP-2,3-bis(3-hydroxytetradecanoyl)glucosamine → proton + Lipid A Disaccharide + UDP in the cytosol. Lipid A disaccaride synthase (EC 2.4.1.182), encoded by WP_000741214.1 or SA06_RS27990.
- ATP + Lipid A Disaccharide → ADP + proton + 2,3,23-Tetrakis(beta-hydroxymyristoyl)-D-glucosaminyl-1,6-beta-D-glucosamine 1,4-bisphosphate in the cytosol. Tetraacyldisaccharide 4kinase (EC 2.7.1.130), encoded by SA06_RS22005 or WP_000561696.1.
- Water + UDP-2,3-bis(3-hydroxytetradecanoyl)glucosamine → 2 proton + 2,3-Bis(3-hydroxytetradecanoyl)-beta-D-glucosaminyl 1-phosphate + UMP in the cytosol. UDP-sugar hydrolase (EC 3.6.1.45), encoded by SA06_RS15415.

Subsystem: Lipopolysaccharide biosynthesis